Purine catabolism in Ruminococcaceae nov ERR2221184
Subsystem of AGORA2 Ruminococcaceae nov ERR2221184, a genome-scale metabolic model of Ruminococcaceae nov ERR2221184, version 2.01. It holds 8 reactions and 10 genes.

1. 5aizc decarboxylase, EC 4.1.1.21
   5-amino-1-(5-phospho-D-ribosyl)imidazole-4-carboxylate + H+ → 5-amino-1-(5-phospho-D-ribosyl)imidazole + CO2  (cytosol)
   Genes: (ERR2221184.contigs.RAST.CDS.3181 and unknown gene) or ERR2221184.contigs.RAST.CDS.3181

2. adenosine hydrolase, EC 3.2.2.8
   Adenosine + H2O → Adenine + D-ribose  (cytosol)
   Genes: ERR2221184.contigs.RAST.CDS.80 or ERR2221184.contigs.RAST.CDS.81 or ERR2221184.contigs.RAST.CDS.504 or ERR2221184.contigs.RAST.CDS.392 or ERR2221184.contigs.RAST.CDS.50 or ERR2221184.contigs.RAST.CDS.2157

3. Purine-Nucleoside Phosphorylase (Deoxyadenosine), EC 2.4.2.1
   2-deoxyadenosine + phosphate ⇌ 2-Deoxy-D-ribose 1-phosphate + Adenine  (cytosol)
   Genes: ERR2221184.contigs.RAST.CDS.2127 or ERR2221184.contigs.RAST.CDS.2084

4. Purine-Nucleoside Phosphorylase (Deoxyguanosine), EC 2.4.2.1, 2.4.2.4
   Deoxyguanosine + phosphate ⇌ 2-Deoxy-D-ribose 1-phosphate + Guanine  (cytosol)
   Genes: ERR2221184.contigs.RAST.CDS.2084 or ERR2221184.contigs.RAST.CDS.2127

5. Purine-Nucleoside Phosphorylase (Deoxyinosine), EC 2.4.2.1, 2.4.2.4
   Deoxyinosine + phosphate ⇌ 2-Deoxy-D-ribose 1-phosphate + Hypoxanthine  (cytosol)
   Genes: ERR2221184.contigs.RAST.CDS.2084 or ERR2221184.contigs.RAST.CDS.2127

6. Purine-Nucleoside Phosphorylase (Inosine), EC 2.4.2.1, 2.4.2.15
   Inosine + phosphate ⇌ Hypoxanthine + alpha-D-Ribose 1-phosphate  (cytosol)
   Genes: ERR2221184.contigs.RAST.CDS.2127 or ERR2221184.contigs.RAST.CDS.2084

7. Purine-Nucleoside Phosphorylase (Guanosine), EC 2.4.2.1, 2.4.2.15
   Guanosine + phosphate ⇌ Guanine + alpha-D-Ribose 1-phosphate  (cytosol)
   Genes: ERR2221184.contigs.RAST.CDS.2084 or ERR2221184.contigs.RAST.CDS.2127

8. Xanthine phosphoribosyltransferase, reversible, EC 2.4.2.22, 2.4.2.8
   Diphosphate + Xanthosine 5-phosphate ⇌ 5-Phospho-alpha-D-ribose 1-diphosphate + Xanthine  (cytosol)
   Genes: ERR2221184.contigs.RAST.CDS.993

Genes: ERR2221184.contigs.RAST.CDS.3181, ERR2221184.contigs.RAST.CDS.80, ERR2221184.contigs.RAST.CDS.81, ERR2221184.contigs.RAST.CDS.504, ERR2221184.contigs.RAST.CDS.392, ERR2221184.contigs.RAST.CDS.50, ERR2221184.contigs.RAST.CDS.2157, ERR2221184.contigs.RAST.CDS.2127, ERR2221184.contigs.RAST.CDS.2084, ERR2221184.contigs.RAST.CDS.993